A KEGG organism pathway
Organism: Acetobacterium woodii (Prokaryotes > Bacteria > Clostridia > Acetobacterium)
Genes are placed on KEGG's reference pathway by orthology. The organism may not use every step.

[Reaction sequence 1]
1) Pyruvate => (S)-2-Acetolactate. (S)-2-Acetolactate + CO2 <=> 2 Pyruvate (R00226, EC 2.2.1.6). Catalysed by acetolactate synthase I/II/III large subunit: ilvB1 (Awo_c14000), ilvB2 (Awo_c21450); acetolactate synthase I/III small subunit: ilvH (Awo_c21440).
2) (S)-2-Acetolactate <=> 3-Hydroxy-3-methyl-2-oxobutanoic acid (R05071, EC 1.1.1.86). Catalysed by ketol-acid reductoisomerase: ilvC (Awo_c13930).
3) 3-Hydroxy-3-methyl-2-oxobutanoic acid => (R)-2,3-Dihydroxy-3-methylbutanoate. (R)-2,3-Dihydroxy-3-methylbutanoate + NADP+ <=> 3-Hydroxy-3-methyl-2-oxobutanoic acid + NADPH + H+ (R04440, EC 1.1.1.86). Catalysed by ketol-acid reductoisomerase: ilvC.
Alternative to steps 2-3: (S)-2-Acetolactate => (R)-2,3-Dihydroxy-3-methylbutanoate. (R)-2,3-Dihydroxy-3-methylbutanoate + NADP+ <=> (S)-2-Acetolactate + NADPH + H+ (R04439, EC 1.1.1.86). Catalysed by ketol-acid reductoisomerase: ilvC.
4) (R)-2,3-Dihydroxy-3-methylbutanoate => 3-Methyl-2-oxobutanoic acid. (R)-2,3-Dihydroxy-3-methylbutanoate <=> 3-Methyl-2-oxobutanoic acid + H2O (R04441, EC 4.2.1.9). Catalysed by dihydroxy-acid dehydratase: ilvD (Awo_c13990).
5) 3-Methyl-2-oxobutanoic acid <=> L-Valine. L-Valine + 2-Oxoglutarate <=> 3-Methyl-2-oxobutanoic acid + L-Glutamate (R01214, EC 2.6.1.42). Catalysed by branched-chain amino acid aminotransferase: bcaT1 (Awo_c06380), bcaT2 (Awo_c20140).
6) New starting compound: 2-Oxobutanoate => (S)-2-Aceto-2-hydroxybutanoate. Pyruvate + 2-Oxobutanoate <=> (S)-2-Aceto-2-hydroxybutanoate + CO2 (R08648, EC 2.2.1.6). Catalysed by acetolactate synthase I/II/III large subunit: ilvB1, ilvB2; acetolactate synthase I/III small subunit: ilvH.
7) (S)-2-Aceto-2-hydroxybutanoate <=> (R)-3-Hydroxy-3-methyl-2-oxopentanoate (R05069, EC 1.1.1.86). Catalysed by ketol-acid reductoisomerase: ilvC.
8) (R)-3-Hydroxy-3-methyl-2-oxopentanoate => (R)-2,3-Dihydroxy-3-methylpentanoate. (R)-2,3-Dihydroxy-3-methylpentanoate + NADP+ <=> (R)-3-Hydroxy-3-methyl-2-oxopentanoate + NADPH + H+ (R05068, EC 1.1.1.86). Catalysed by ketol-acid reductoisomerase: ilvC.
9) (R)-2,3-Dihydroxy-3-methylpentanoate => (S)-3-Methyl-2-oxopentanoic acid. (R)-2,3-Dihydroxy-3-methylpentanoate <=> (S)-3-Methyl-2-oxopentanoic acid + H2O (R05070, EC 4.2.1.9). Catalysed by dihydroxy-acid dehydratase: ilvD.
10) (S)-3-Methyl-2-oxopentanoic acid <=> L-Isoleucine. L-Isoleucine + 2-Oxoglutarate <=> (S)-3-Methyl-2-oxopentanoic acid + L-Glutamate (R02199, EC 2.6.1.42). Catalysed by branched-chain amino acid aminotransferase: bcaT1, bcaT2.

[Reaction sequence 2]
1) 5-Phospho-alpha-D-ribose 1-diphosphate => 1-(5-Phospho-D-ribosyl)-ATP. 1-(5-Phospho-D-ribosyl)-ATP + Diphosphate <=> ATP + 5-Phospho-alpha-D-ribose 1-diphosphate (R01071, EC 2.4.2.17). Catalysed by ATP phosphoribosyltransferase: hisG (Awo_c22200); ATP phosphoribosyltransferase regulatory subunit: hisZ (Awo_c22190).
2) 1-(5-Phospho-D-ribosyl)-ATP => Phosphoribosyl-AMP. 1-(5-Phospho-D-ribosyl)-ATP + H2O <=> Phosphoribosyl-AMP + Diphosphate (R04035, EC 3.6.1.31). Catalysed by phosphoribosyl-AMP cyclohydrolase / phosphoribosyl-ATP pyrophosphohydrolase: hisI (Awo_c22270).
3) Phosphoribosyl-AMP => 5-(5-Phospho-D-ribosylaminoformimino)-1-(5-phosphoribosyl)-imidazole-4-carboxamide. Phosphoribosyl-AMP + H2O <=> 5-(5-Phospho-D-ribosylaminoformimino)-1-(5-phosphoribosyl)-imidazole-4-carboxamide (R04037, EC 3.5.4.19). Catalysed by phosphoribosyl-AMP cyclohydrolase / phosphoribosyl-ATP pyrophosphohydrolase: hisI.
4) 5-(5-Phospho-D-ribosylaminoformimino)-1-(5-phosphoribosyl)-imidazole-4-carboxamide <=> N-(5'-Phospho-D-1'-ribulosylformimino)-5-amino-1-(5''-phospho-D-ribosyl)-4-imidazolecarboxamide (R04640, EC 5.3.1.16). Catalysed by phosphoribosylformimino-5-aminoimidazole carboxamide ribotide isomerase: hisA (Awo_c22250).
5) N-(5'-Phospho-D-1'-ribulosylformimino)-5-amino-1-(5''-phospho-D-ribosyl)-4-imidazolecarboxamide => D-erythro-1-(Imidazol-4-yl)glycerol 3-phosphate. N-(5'-Phospho-D-1'-ribulosylformimino)-5-amino-1-(5''-phospho-D-ribosyl)-4-imidazolecarboxamide + L-Glutamine <=> D-erythro-1-(Imidazol-4-yl)glycerol 3-phosphate + 1-(5'-Phosphoribosyl)-5-amino-4-imidazolecarboxamide + L-Glutamate (R04558, EC 4.3.2.10). Catalysed by imidazole glycerol-phosphate synthase subunit HisF: hisF (Awo_c22260); imidazole glycerol-phosphate synthase subunit HisH: hisH (Awo_c22240).
6) D-erythro-1-(Imidazol-4-yl)glycerol 3-phosphate => 3-(Imidazol-4-yl)-2-oxopropyl phosphate. D-erythro-1-(Imidazol-4-yl)glycerol 3-phosphate <=> 3-(Imidazol-4-yl)-2-oxopropyl phosphate + H2O (R03457, EC 4.2.1.19). Catalysed by imidazoleglycerol-phosphate dehydratase: hisB (Awo_c22230).
7) 3-(Imidazol-4-yl)-2-oxopropyl phosphate => L-Histidinol phosphate. L-Histidinol phosphate + 2-Oxoglutarate <=> 3-(Imidazol-4-yl)-2-oxopropyl phosphate + L-Glutamate (R03243, EC 2.6.1.9). Catalysed by histidinol-phosphate aminotransferase: hisC (Awo_c22220).
8) L-Histidinol phosphate => L-Histidinol. L-Histidinol phosphate + H2O <=> L-Histidinol + Orthophosphate (R03013, EC 3.1.3.15). Catalysed by histidinol-phosphatase (PHP family): hisK (Awo_c13740).
9) L-Histidinol => L-Histidinal. L-Histidinol + NAD+ <=> L-Histidinal + NADH + H+ (R03012, EC 1.1.1.23). Catalysed by histidinol dehydrogenase: hisD (Awo_c22210).
10) L-Histidinal => L-Histidine. L-Histidinal + H2O + NAD+ <=> L-Histidine + NADH + H+ (R01163, EC 1.1.1.23). Catalysed by histidinol dehydrogenase: hisD.

[Reaction sequence 3]
1) Phosphoenolpyruvate + D-Erythrose 4-phosphate => 2-Dehydro-3-deoxy-D-arabino-heptonate 7-phosphate. Phosphoenolpyruvate + D-Erythrose 4-phosphate + H2O <=> 2-Dehydro-3-deoxy-D-arabino-heptonate 7-phosphate + Orthophosphate (R01826, EC 2.5.1.54). Catalysed by 3-deoxy-7-phosphoheptulonate synthase: aroH (Awo_c07340); 3-deoxy-7-phosphoheptulonate synthase: aroF (Awo_c06000).
2) 2-Dehydro-3-deoxy-D-arabino-heptonate 7-phosphate => 3-Dehydroquinate. 2-Dehydro-3-deoxy-D-arabino-heptonate 7-phosphate <=> 3-Dehydroquinate + Orthophosphate (R03083, EC 4.2.3.4). Catalysed by 3-dehydroquinate synthase: aroB (Awo_c26210).
3) 3-Dehydroquinate => 3-Dehydroshikimate. 3-Dehydroquinate <=> 3-Dehydroshikimate + H2O (R03084, EC 4.2.1.10). Catalysed by 3-dehydroquinate dehydratase I: aroD (Awo_c28820).
4) 3-Dehydroshikimate => Shikimate. Shikimate + NADP+ <=> 3-Dehydroshikimate + NADPH + H+ (R02413, EC 1.1.1.25). Catalysed by shikimate dehydrogenase: aroE (Awo_c27450).
5) Shikimate => Shikimate 3-phosphate. ATP + Shikimate <=> ADP + Shikimate 3-phosphate (R02412, EC 2.7.1.71). Catalysed by shikimate kinase: aroK (Awo_c27440).
6) Shikimate 3-phosphate => 5-O-(1-Carboxyvinyl)-3-phosphoshikimate. Phosphoenolpyruvate + Shikimate 3-phosphate <=> Orthophosphate + 5-O-(1-Carboxyvinyl)-3-phosphoshikimate (R03460, EC 2.5.1.19). Catalysed by 3-phosphoshikimate 1-carboxyvinyltransferase: aroA (Awo_c26200).
7) 5-O-(1-Carboxyvinyl)-3-phosphoshikimate => Chorismate. 5-O-(1-Carboxyvinyl)-3-phosphoshikimate <=> Chorismate + Orthophosphate (R01714, EC 4.2.3.5). Catalysed by chorismate synthase: aroC (Awo_c26190).

[Reaction sequence 4]
1) Chorismate => Anthranilate. Chorismate + Ammonia <=> Anthranilate + Pyruvate + H2O (R00985, EC 4.1.3.27). Catalysed by anthranilate synthase component I: trpE (Awo_c20400); anthranilate synthase component II: trpG (Awo_c20390). Alternatively: Chorismate + L-Glutamine <=> Anthranilate + Pyruvate + L-Glutamate (R00986, EC 4.1.3.27). Catalysed by anthranilate synthase component I: trpE; anthranilate synthase component II: trpG.
2) Anthranilate => N-(5-Phospho-D-ribosyl)anthranilate. N-(5-Phospho-D-ribosyl)anthranilate + Diphosphate <=> Anthranilate + 5-Phospho-alpha-D-ribose 1-diphosphate (R01073, EC 2.4.2.18). Catalysed by anthranilate phosphoribosyltransferase: trpD (Awo_c20380).
3) N-(5-Phospho-D-ribosyl)anthranilate <=> 1-(2-Carboxyphenylamino)-1-deoxy-D-ribulose 5-phosphate (R03509, EC 5.3.1.24). Catalysed by phosphoribosylanthranilate isomerase: trpF (Awo_c20360).
4) 1-(2-Carboxyphenylamino)-1-deoxy-D-ribulose 5-phosphate => Indoleglycerol phosphate. 1-(2-Carboxyphenylamino)-1-deoxy-D-ribulose 5-phosphate <=> Indoleglycerol phosphate + CO2 + H2O (R03508, EC 4.1.1.48). Catalysed by indole-3-glycerol phosphate synthase: trpC (Awo_c20370).
5) Indoleglycerol phosphate => L-Tryptophan. L-Serine + Indoleglycerol phosphate <=> L-Tryptophan + D-Glyceraldehyde 3-phosphate + H2O (R02722, EC 4.2.1.20). Catalysed by tryptophan synthase alpha chain: trpA (Awo_c20340); tryptophan synthase beta chain: trpB2 (Awo_c20350); tryptophan synthase beta chain: trpB1 (Awo_c07630).

[Reaction sequence 5]
1) Glycerone phosphate <=> D-Glyceraldehyde 3-phosphate. D-Glyceraldehyde 3-phosphate <=> Glycerone phosphate (R01015, EC 5.3.1.1). Catalysed by triosephosphate isomerase (TIM): tpiA2 (Awo_c24510).
2) D-Glyceraldehyde 3-phosphate <=> 3-Phospho-D-glyceroyl phosphate. D-Glyceraldehyde 3-phosphate + Orthophosphate + NAD+ <=> 3-Phospho-D-glyceroyl phosphate + NADH + H+ (R01061, EC 1.2.1.12). Catalysed by glyceraldehyde 3-phosphate dehydrogenase (phosphorylating): gap (Awo_c24530).
3) 3-Phospho-D-glyceroyl phosphate <=> 3-Phospho-D-glycerate. ATP + 3-Phospho-D-glycerate <=> ADP + 3-Phospho-D-glyceroyl phosphate (R01512, EC 2.7.2.3). Catalysed by phosphoglycerate kinase: pgk (Awo_c24520).
4) 3-Phospho-D-glycerate <=> 2-Phospho-D-glycerate. 2-Phospho-D-glycerate <=> 3-Phospho-D-glycerate (R01518, EC 5.4.2.12). Catalysed by 2,3-bisphosphoglycerate-independent phosphoglycerate mutase: pgm3 (Awo_c24500).
5) 2-Phospho-D-glycerate <=> Phosphoenolpyruvate. 2-Phospho-D-glycerate <=> Phosphoenolpyruvate + H2O (R00658, EC 4.2.1.11). Catalysed by enolase 1/2/3: eno (Awo_c06340).
6) Phosphoenolpyruvate => Pyruvate. ATP + Pyruvate <=> ADP + Phosphoenolpyruvate (R00200, EC 2.7.1.40). Catalysed by pyruvate kinase: pyk (Awo_c12800).

[Reaction sequence 6]
1) L-Aspartate => 4-Phospho-L-aspartate. ATP + L-Aspartate <=> ADP + 4-Phospho-L-aspartate (R00480, EC 2.7.2.4). Catalysed by aspartate kinase: lysC1 (Awo_c02820), lysC2 (Awo_c18770).
2) 4-Phospho-L-aspartate => L-Aspartate 4-semialdehyde. L-Aspartate 4-semialdehyde + Orthophosphate + NADP+ <=> 4-Phospho-L-aspartate + NADPH + H+ (R02291, EC 1.2.1.11). Catalysed by aspartate-semialdehyde dehydrogenase: asd (Awo_c18800).
3) L-Aspartate 4-semialdehyde => L-Homoserine. L-Homoserine + NAD+ <=> L-Aspartate 4-semialdehyde + NADH + H+ (R01773, EC 1.1.1.3). Catalysed by homoserine dehydrogenase: hom (Awo_c02810). Alternatively: L-Homoserine + NADP+ <=> L-Aspartate 4-semialdehyde + NADPH + H+ (R01775, EC 1.1.1.3). Catalysed by homoserine dehydrogenase: hom.
4) L-Homoserine => O-Phospho-L-homoserine. ATP + L-Homoserine <=> ADP + O-Phospho-L-homoserine (R01771, EC 2.7.1.39). Catalysed by homoserine kinase: thrB (Awo_c02790).
5) O-Phospho-L-homoserine => L-Threonine. O-Phospho-L-homoserine + H2O <=> L-Threonine + Orthophosphate (R01466, EC 4.2.3.1). Catalysed by threonine synthase: thrC (Awo_c02800).

[Reaction sequence 7]
1) L-Glutamate => N-Acetyl-L-glutamate. Acetyl-CoA + L-Glutamate <=> CoA + N-Acetyl-L-glutamate (R00259, EC 2.3.1.1). Catalysed by glutamate N-acetyltransferase / amino-acid N-acetyltransferase: argJ (Awo_c13560).
2) N-Acetyl-L-glutamate => N-Acetyl-L-glutamate 5-phosphate. ATP + N-Acetyl-L-glutamate <=> ADP + N-Acetyl-L-glutamate 5-phosphate (R02649, EC 2.7.2.8). Catalysed by acetylglutamate kinase: argB (Awo_c13570).
3) N-Acetyl-L-glutamate 5-phosphate => N-Acetyl-L-glutamate 5-semialdehyde. N-Acetyl-L-glutamate 5-semialdehyde + Orthophosphate + NADP+ <=> N-Acetyl-L-glutamate 5-phosphate + NADPH + H+ (R03443, EC 1.2.1.38). Catalysed by N-acetyl-gamma-glutamyl-phosphate reductase: argC (Awo_c13550).
4) N-Acetyl-L-glutamate 5-semialdehyde => N-Acetylornithine. N-Acetylornithine + 2-Oxoglutarate <=> N-Acetyl-L-glutamate 5-semialdehyde + L-Glutamate (R02283, EC 2.6.1.11). Catalysed by acetylornithine/N-succinyldiaminopimelate aminotransferase: gabT1 (Awo_c12080), argD1 (Awo_c13580), argD2 (Awo_c17340).
5) N-Acetylornithine => L-Ornithine. N-Acetylornithine + L-Glutamate <=> L-Ornithine + N-Acetyl-L-glutamate (R02282, EC 2.3.1.35). Catalysed by glutamate N-acetyltransferase / amino-acid N-acetyltransferase: argJ.

[Reaction sequence 8]
1) Oxaloacetate + Acetyl-CoA => Citrate. Citrate + CoA <=> Acetyl-CoA + H2O + Oxaloacetate (R00351, EC 2.3.3.5). Catalysed by 2-methylcitrate synthase: Awo_c19610.
2) Citrate => Isocitrate. Citrate <=> cis-Aconitate + H2O (R01325, EC 4.2.1.3). Catalysed by aconitate hydratase A / 2-methylisocitrate dehydratase: acnA (Awo_c03540). Then: Isocitrate <=> cis-Aconitate + H2O (R01900, EC 4.2.1.3). Catalysed by aconitate hydratase A / 2-methylisocitrate dehydratase: acnA. Alternatively: Citrate <=> Isocitrate (R01324, EC 4.2.1.3). Catalysed by aconitate hydratase A / 2-methylisocitrate dehydratase: acnA.
3) Isocitrate => 2-Oxoglutarate. Isocitrate + NAD+ <=> 2-Oxoglutarate + CO2 + NADH + H+ (R00709, EC 1.1.1.41). Catalysed by isocitrate dehydrogenase (NAD+): icd (Awo_c24380).

[Reaction sequence 9]
1) L-Glutamate => L-Glutamyl 5-phosphate. ATP + L-Glutamate <=> ADP + L-Glutamyl 5-phosphate (R00239, EC 2.7.2.11). Catalysed by glutamate 5-kinase: proB (Awo_c19670).
2) L-Glutamyl 5-phosphate => L-Glutamate 5-semialdehyde. L-Glutamate 5-semialdehyde + Orthophosphate + NADP+ <=> L-Glutamyl 5-phosphate + NADPH + H+ (R03313, EC 1.2.1.41). Catalysed by glutamate-5-semialdehyde dehydrogenase: proA (Awo_c26680).
3) L-Glutamate 5-semialdehyde => (S)-1-Pyrroline-5-carboxylate. L-Glutamate 5-semialdehyde <=> (S)-1-Pyrroline-5-carboxylate + H2O (R03314). Non-enzymatic.
4) (S)-1-Pyrroline-5-carboxylate => L-Proline. L-Proline + NADP+ <=> (S)-1-Pyrroline-5-carboxylate + NADPH + H+ (R01251, EC 1.5.1.2). Catalysed by pyrroline-5-carboxylate reductase: proC (Awo_c16410).

[Reaction sequence 10]
1) Carbamoyl phosphate + L-Ornithine => L-Citrulline. Carbamoyl phosphate + L-Ornithine <=> Orthophosphate + L-Citrulline (R01398, EC 2.1.3.3). Catalysed by ornithine carbamoyltransferase: argF1 (Awo_c08620).
2) L-Citrulline + L-Aspartate => N-(L-Arginino)succinate. ATP + L-Citrulline + L-Aspartate <=> AMP + Diphosphate + N-(L-Arginino)succinate (R01954, EC 6.3.4.5). Catalysed by argininosuccinate synthase: argG (Awo_c13540).
3) N-(L-Arginino)succinate => L-Arginine + Fumarate. N-(L-Arginino)succinate <=> Fumarate + L-Arginine (R01086, EC 4.3.2.1). Catalysed by argininosuccinate lyase: argH (Awo_c13530).

[Reaction sequence 11]
1) L-Serine => O-Acetyl-L-serine. L-Serine + Acetyl-CoA <=> O-Acetyl-L-serine + CoA (R00586, EC 2.3.1.30). Catalysed by serine O-acetyltransferase: sat (Awo_c04240).
2) O-Acetyl-L-serine + Hydrogen sulfide => L-Cysteine. O-Acetyl-L-serine + Hydrogen sulfide <=> L-Cysteine + Acetate (R00897, EC 2.5.1.47). Catalysed by cysteine synthase: cysK1 (Awo_c00930), cysK3 (Awo_c26610).

[Reaction sequence 12 (genes listed for only part of it)]
1) L-Aspartate => 4-Phospho-L-aspartate. Reaction R00480 (lysC1, lysC2), as in step 1 of reaction sequence 6.
2) 4-Phospho-L-aspartate => L-Aspartate 4-semialdehyde. Reaction R02291 (asd), as in step 2 of reaction sequence 6.
3) L-Aspartate 4-semialdehyde => (2S,4S)-4-Hydroxy-2,3,4,5-tetrahydrodipicolinate. L-Aspartate 4-semialdehyde + Pyruvate <=> (2S,4S)-4-Hydroxy-2,3,4,5-tetrahydrodipicolinate + H2O (R10147, EC 4.3.3.7). Catalysed by 4-hydroxy-tetrahydrodipicolinate synthase: dapA (Awo_c18790).
4) (2S,4S)-4-Hydroxy-2,3,4,5-tetrahydrodipicolinate => 2,3,4,5-Tetrahydrodipicolinate. 2,3,4,5-Tetrahydrodipicolinate + NAD+ + H2O <=> (2S,4S)-4-Hydroxy-2,3,4,5-tetrahydrodipicolinate + NADH + H+ (R04198, EC 1.17.1.8). Catalysed by 4-hydroxy-tetrahydrodipicolinate reductase: dapB1 (Awo_c18780). Alternatively: 2,3,4,5-Tetrahydrodipicolinate + NADP+ + H2O <=> (2S,4S)-4-Hydroxy-2,3,4,5-tetrahydrodipicolinate + NADPH + H+ (R04199, EC 1.17.1.8). Catalysed by 4-hydroxy-tetrahydrodipicolinate reductase: dapB1.
5) 2,3,4,5-Tetrahydrodipicolinate => N-Succinyl-2-L-amino-6-oxoheptanedioate. Reaction R04365. No gene is listed for this step.
6) N-Succinyl-2-L-amino-6-oxoheptanedioate => N-Succinyl-LL-2,6-diaminoheptanedioate. N-Succinyl-LL-2,6-diaminoheptanedioate + 2-Oxoglutarate <=> N-Succinyl-2-L-amino-6-oxoheptanedioate + L-Glutamate (R04475, EC 2.6.1.17). Catalysed by acetylornithine/N-succinyldiaminopimelate aminotransferase: gabT1, argD1, argD2.
7) N-Succinyl-LL-2,6-diaminoheptanedioate => LL-2,6-Diaminoheptanedioate. N-Succinyl-LL-2,6-diaminoheptanedioate + H2O <=> Succinate + LL-2,6-Diaminoheptanedioate (R02734, EC 3.5.1.18). Catalysed by succinyl-diaminopimelate desuccinylase: Awo_c00640, Awo_c00650, dapE (Awo_c12310).
8) LL-2,6-Diaminoheptanedioate => meso-2,6-Diaminoheptanedioate. Reaction R02735. No gene is listed for this step.
9) meso-2,6-Diaminoheptanedioate => L-Lysine. meso-2,6-Diaminoheptanedioate <=> L-Lysine + CO2 (R00451, EC 4.1.1.20). Catalysed by diaminopimelate decarboxylase: lysA (Awo_c17610).

[Reaction sequence 13 (genes listed for only part of it)]
1) L-Aspartate => 4-Phospho-L-aspartate. Reaction R00480 (lysC1, lysC2), as in step 1 of reaction sequence 6.
2) 4-Phospho-L-aspartate => L-Aspartate 4-semialdehyde. Reaction R02291 (asd), as in step 2 of reaction sequence 6.
3) L-Aspartate 4-semialdehyde => L-Homoserine. Reaction R01773 (hom), as in step 3 of reaction sequence 6. Alternatively: Reaction R01775 (hom), as in step 3 of reaction sequence 6.
4) L-Homoserine => O-Succinyl-L-homoserine. Succinyl-CoA + L-Homoserine <=> CoA + O-Succinyl-L-homoserine (R01777, EC 2.3.1.46). Catalysed by homoserine O-succinyltransferase/O-acetyltransferase: metA (Awo_c05980).
5) O-Succinyl-L-homoserine => L-Cystathionine. Reaction R03260. No gene is listed for this step.
6) From the product of step 3: L-Homoserine => O-Phospho-L-homoserine. Reaction R01771 (thrB), as in step 4 of reaction sequence 6.
7) O-Phospho-L-homoserine => L-Cystathionine. Reaction R13363. No gene is listed for this step.
8) L-Cystathionine => L-Homocysteine. L-Cystathionine + H2O <=> L-Homocysteine + Ammonia + Pyruvate (R01286, EC 4.4.1.13). Catalysed by cysteine-S-conjugate beta-lyase: Awo_c34310.
9) L-Homocysteine => L-Methionine. 5-Methyltetrahydrofolate + L-Homocysteine <=> Tetrahydrofolate + L-Methionine (R00946, EC 2.1.1.13). Catalysed by 5-methyltetrahydrofolate--homocysteine methyltransferase: metH (Awo_c28010).

[Reaction sequence 14 (genes listed for only part of it)]
1) D-Fructose 6-phosphate + D-Glyceraldehyde 3-phosphate <=> D-Erythrose 4-phosphate + D-Xylulose 5-phosphate (R01067, EC 2.2.1.1). Catalysed by transketolase: tktA1 (Awo_c03710), tktB1 (Awo_c03720), tktA2 (Awo_c12470), tktB2 (Awo_c12480), tktB3 (Awo_c23280), tktA3 (Awo_c23290), tktB4 (Awo_c23310), tktA4 (Awo_c23320).
2) D-Erythrose 4-phosphate + D-Fructose 6-phosphate <=> Sedoheptulose 7-phosphate + D-Glyceraldehyde 3-phosphate. Reaction R08575. No gene is listed for this step.
3) Sedoheptulose 7-phosphate + D-Glyceraldehyde 3-phosphate <=> D-Ribose 5-phosphate + D-Xylulose 5-phosphate (R01641, EC 2.2.1.1). Catalysed by transketolase: tktA1, tktB1, tktA2, tktB2, tktB3, tktA3, tktB4, tktA4.
4) D-Xylulose 5-phosphate <=> D-Ribulose 5-phosphate. D-Ribulose 5-phosphate <=> D-Xylulose 5-phosphate (R01529, EC 5.1.3.1). Catalysed by ribulose-phosphate 3-epimerase: rpe (Awo_c00080).
5) D-Ribulose 5-phosphate <=> D-Ribose 5-phosphate. D-Ribose 5-phosphate <=> D-Ribulose 5-phosphate (R01056, EC 5.3.1.6). Catalysed by ribose 5-phosphate isomerase B: ripB (Awo_c02120), rpiB (Awo_c08980), Awo_c23300.

[Reaction sequence 15]
1) Chorismate <=> Prephenate (R01715, EC 5.4.99.5). Catalysed by chorismate mutase: pheA2 (Awo_c26180); chorismate mutase: pheB (Awo_c02780); chorismate mutase / prephenate dehydratase: pheA1 (Awo_c08570).
2) Prephenate => Phenylpyruvate. Prephenate <=> Phenylpyruvate + H2O + CO2 (R01373, EC 4.2.1.51). Catalysed by chorismate mutase / prephenate dehydratase: pheA1.
3) Phenylpyruvate => L-Phenylalanine. L-Phenylalanine + 2-Oxoglutarate <=> Phenylpyruvate + L-Glutamate (R00694, EC 2.6.1.1, 2.6.1.9). Catalysed by aspartate aminotransferase: aspB1 (Awo_c08010); histidinol-phosphate aminotransferase: hisC.

[Reaction sequence 16]
1) Chorismate => Prephenate. Reaction R01715 (pheA2, pheB, pheA1), as in step 1 of reaction sequence 15.
2) Prephenate => 3-(4-Hydroxyphenyl)pyruvate. Prephenate + NAD+ <=> 3-(4-Hydroxyphenyl)pyruvate + CO2 + NADH + H+ (R01728, EC 1.3.1.12). Catalysed by prephenate dehydrogenase: tyrA (Awo_c06010).
3) 3-(4-Hydroxyphenyl)pyruvate => L-Tyrosine. L-Tyrosine + 2-Oxoglutarate <=> 3-(4-Hydroxyphenyl)pyruvate + L-Glutamate (R00734, EC 2.6.1.1, 2.6.1.9). Catalysed by aspartate aminotransferase: aspB1; histidinol-phosphate aminotransferase: hisC.

[Reaction sequence 17 (genes listed for only part of it)]
1) Pyruvate => (R)-2-Methylmalate. Reaction R07399. No gene is listed for this step.
2) (R)-2-Methylmalate => 2-Methylmaleate. (R)-2-Methylmalate <=> 2-Methylmaleate + H2O (R03896, EC 4.2.1.35). Catalysed by 3-isopropylmalate/(R)-2-methylmalate dehydratase large subunit: leuC1 (Awo_c02850), leuC2 (Awo_c13960); 3-isopropylmalate/(R)-2-methylmalate dehydratase small subunit: leuD1 (Awo_c02860), leuD2 (Awo_c13970).
3) 2-Methylmaleate => D-erythro-3-Methylmalate. 2-Methylmaleate + H2O <=> D-erythro-3-Methylmalate (R03898, EC 4.2.1.35). Catalysed by 3-isopropylmalate/(R)-2-methylmalate dehydratase large subunit: leuC1, leuC2; 3-isopropylmalate/(R)-2-methylmalate dehydratase small subunit: leuD1, leuD2.
4) D-erythro-3-Methylmalate => 2-Oxobutanoate. 2-Oxobutanoate + CO2 + NADH + H+ <=> D-erythro-3-Methylmalate + NAD+ (R00994, EC 1.1.1.85). Catalysed by 3-isopropylmalate dehydrogenase: leuB (Awo_c13980).

[Reaction sequence 18 (genes listed for only part of it)]
1) L-Methionine => S-Adenosyl-L-methionine. Orthophosphate + Diphosphate + S-Adenosyl-L-methionine <=> ATP + L-Methionine + H2O (R00177, EC 2.5.1.6). Catalysed by S-adenosylmethionine synthetase: metK (Awo_c12870).
2) S-Adenosyl-L-methionine => S-Adenosyl-L-homocysteine. Reaction R10404. No gene is listed for this step.
3) S-Adenosyl-L-homocysteine => S-Ribosyl-L-homocysteine. S-Adenosyl-L-homocysteine + H2O <=> S-Ribosyl-L-homocysteine + Adenine (R00194, EC 3.2.2.9). Catalysed by adenosylhomocysteine nucleosidase: mtnN (Awo_c03690).
4) S-Ribosyl-L-homocysteine => L-Homocysteine. S-Ribosyl-L-homocysteine <=> (S)-4,5-Dihydroxypentane-2,3-dione + L-Homocysteine (R01291, EC 4.4.1.21). Catalysed by S-ribosylhomocysteine lyase: luxS (Awo_c11020).
5) L-Homocysteine => L-Cystathionine. Reaction R10305. No gene is listed for this step.
6) L-Cystathionine => L-Cysteine. Reaction R01001. No gene is listed for this step.

[Reaction sequence 19 (genes listed for only part of it)]
1) 3-Phospho-D-glycerate <=> 3-Phosphonooxypyruvate. 3-Phospho-D-glycerate + NAD+ <=> 3-Phosphonooxypyruvate + NADH + H+ (R01513, EC 1.1.1.95). Catalysed by D-3-phosphoglycerate dehydrogenase / 2-oxoglutarate reductase: serA1 (Awo_c07830), serA2 (Awo_c28170).
2) 3-Phosphonooxypyruvate <=> O-Phospho-L-serine. O-Phospho-L-serine + 2-Oxoglutarate <=> 3-Phosphonooxypyruvate + L-Glutamate (R04173, EC 2.6.1.52). Catalysed by phosphoserine aminotransferase: serC (Awo_c28180).
3) O-Phospho-L-serine => L-Serine. Reaction R00582. No gene is listed for this step.

[Reaction sequence 20 (genes listed for only part of it)]
1) D-Ribulose 5-phosphate + Formaldehyde <=> D-arabino-Hex-3-ulose 6-phosphate. Reaction R05338. No gene is listed for this step.
2) D-arabino-Hex-3-ulose 6-phosphate <=> D-Fructose 6-phosphate. Reaction R05339. No gene is listed for this step.
3) D-Fructose 6-phosphate <=> D-Fructose 1,6-bisphosphate. ATP + D-Fructose 6-phosphate <=> ADP + D-Fructose 1,6-bisphosphate (R00756, EC 2.7.1.11). Catalysed by 6-phosphofructokinase 1: pfkA (Awo_c12790).
4) D-Fructose 1,6-bisphosphate <=> D-Glyceraldehyde 3-phosphate. D-Fructose 1,6-bisphosphate <=> Glycerone phosphate + D-Glyceraldehyde 3-phosphate (R01068, EC 4.1.2.13). Catalysed by fructose-bisphosphate aldolase, class I: fba5 (Awo_c33080); fructose-bisphosphate aldolase, class II: fba1 (Awo_c11050), fba4 (Awo_c17780), Awo_c23270.

[Further reactions]
2,3,4,5-Tetrahydrodipicolinate => LL-2,6-Diaminoheptanedioate. LL-2,6-Diaminoheptanedioate + 2-Oxoglutarate <=> 2,3,4,5-Tetrahydrodipicolinate + L-Glutamate + H2O (R07613, EC 2.6.1.83). Catalysed by LL-diaminopimelate aminotransferase: aspB2 (Awo_c17620).
L-Threonine => 2-Oxobutanoate. L-Threonine <=> 2-Oxobutanoate + Ammonia (R00996, EC 4.3.1.19). Catalysed by threonine dehydratase: ilvA (Awo_c22940).
L-Arogenate => L-Phenylalanine. L-Arogenate <=> L-Phenylalanine + H2O + CO2 (R00691, EC 4.2.1.51). Catalysed by chorismate mutase / prephenate dehydratase: pheA1.
D-Ribose 5-phosphate => 5-Phospho-alpha-D-ribose 1-diphosphate. ATP + D-Ribose 5-phosphate <=> AMP + 5-Phospho-alpha-D-ribose 1-diphosphate (R01049, EC 2.7.6.1). Catalysed by ribose-phosphate pyrophosphokinase: prs (Awo_c30000).
Pyruvate => Oxaloacetate. ATP + Pyruvate + HCO3- <=> ADP + Orthophosphate + Oxaloacetate (R00344, EC 6.4.1.1). Catalysed by pyruvate carboxylase: pyc (Awo_c26160).
3-Methyl-2-oxobutanoic acid => alpha-Isopropylmalate. alpha-Isopropylmalate + CoA <=> Acetyl-CoA + 3-Methyl-2-oxobutanoic acid + H2O (R01213, EC 2.3.3.13). Catalysed by 2-isopropylmalate synthase: leuA1 (Awo_c03790), leuA2 (Awo_c13940), leuA3 (Awo_c13950).
alpha-Isopropylmalate => (2R,3S)-3-Isopropylmalate. (2R,3S)-3-Isopropylmalate <=> alpha-Isopropylmalate (R10170, EC 4.2.1.33). Catalysed by 3-isopropylmalate/(R)-2-methylmalate dehydratase large subunit: leuC1, leuC2; 3-isopropylmalate/(R)-2-methylmalate dehydratase small subunit: leuD1, leuD2.
(2R,3S)-3-Isopropylmalate => 4-Methyl-2-oxopentanoate. (2R,3S)-3-Isopropylmalate + NAD+ <=> 4-Methyl-2-oxopentanoate + CO2 + NADH + H+ (R10052, EC 1.1.1.85). Catalysed by 3-isopropylmalate dehydrogenase: leuB.
L-Aspartate <=> Oxaloacetate. L-Aspartate + 2-Oxoglutarate <=> Oxaloacetate + L-Glutamate (R00355, EC 2.6.1.1). Catalysed by aspartate aminotransferase: aspB1.
L-Glutamate => L-Glutamine. ATP + L-Glutamate + Ammonia <=> ADP + Orthophosphate + L-Glutamine (R00253, EC 6.3.1.2). Catalysed by glutamine synthetase: glnA1 (Awo_c01900), glnA2 (Awo_c01920), glnA3 (Awo_c06740), glnA4 (Awo_c07170).
L-Glutamine => L-Glutamate. 2 L-Glutamate + NADP+ <=> L-Glutamine + 2-Oxoglutarate + NADPH + H+ (R00114, EC 1.4.1.13). Catalysed by glutamate synthase (NADPH) large chain: gltA (Awo_c07380); glutamate synthase (NADPH) small chain: gltB (Awo_c07370), Awo_c27180.
L-Threonine <=> Glycine. L-Threonine <=> Glycine + Acetaldehyde (R00751, EC 4.1.2.48). Catalysed by threonine aldolase: ltaA (Awo_c16250).
Glycine <=> L-Serine. 5,10-Methylenetetrahydrofolate + Glycine + H2O <=> Tetrahydrofolate + L-Serine (R00945, EC 2.1.2.1). Catalysed by glycine hydroxymethyltransferase: glyA (Awo_c14260).
L-Serine => Pyruvate. L-Serine <=> Pyruvate + Ammonia (R00220, EC 4.3.1.17, 4.3.1.19). Catalysed by L-serine dehydratase: sdhB (Awo_c07260), sdhA (Awo_c07270); threonine dehydratase: ilvA.
2-Oxoglutarate <=> L-Glutamate. L-Alanine + 2-Oxoglutarate <=> Pyruvate + L-Glutamate (R00258, EC 2.6.1.2). Catalysed by alanine-synthesizing transaminase: Awo_c29660.
(S)-1-Pyrroline-5-carboxylate => L-Proline. L-Proline + NAD+ <=> (S)-1-Pyrroline-5-carboxylate + NADH + H+ (R01248, EC 1.5.1.2). Catalysed by pyrroline-5-carboxylate reductase: proC.
O-Phospho-L-serine => L-Cysteine. O-Phospho-L-serine + Hydrogen sulfide <=> L-Cysteine + Orthophosphate (R07274, EC 2.5.1.47). Catalysed by cysteine synthase: cysK1, cysK3.
O-Acetyl-L-serine => S-Sulfo-L-cysteine. O-Acetyl-L-serine + Thiosulfate <=> S-Sulfo-L-cysteine + Acetate (R03132, EC 2.5.1.144). Catalysed by S-sulfo-L-cysteine synthase (O-acetyl-L-serine-dependent): cysK2 (Awo_c18140).
L-Histidinol => L-Histidine. L-Histidinol + 2 NAD+ + H2O <=> L-Histidine + 2 NADH + 2 H+ (R01158, EC 1.1.1.23). Catalysed by histidinol dehydrogenase: hisD.
L-Leucine <=> 4-Methyl-2-oxopentanoate. L-Leucine + 2-Oxoglutarate <=> 4-Methyl-2-oxopentanoate + L-Glutamate (R01090, EC 2.6.1.42). Catalysed by branched-chain amino acid aminotransferase: bcaT1, bcaT2.

This pathway is Biosynthesis of amino acids - Acetobacterium woodii.
KEGG pathway awo01230
Class: Pathway map

[Modules complete in this genome]
Valine/isoleucine biosynthesis, pyruvate => valine / 2-oxobutanoate => isoleucine (M00019)
Cysteine biosynthesis, serine => cysteine (M00021)
Shikimate pathway, phosphoenolpyruvate + erythrose-4P => chorismate (M00022)
Tryptophan biosynthesis, chorismate => tryptophan (M00023)
Histidine biosynthesis, PRPP => histidine (M00026)
Ornithine biosynthesis, glutamate => ornithine (M00028)
Citrate cycle, first carbon oxidation, oxaloacetate => 2-oxoglutarate (M00010)
Glycolysis, core module involving three-carbon compounds (M00002)
PRPP biosynthesis, ribose-5P => PRPP (M00005)
Proline biosynthesis, glutamate => proline (M00015)
Threonine biosynthesis, aspartate => homoserine => threonine (M00018)
Isoleucine biosynthesis, threonine => 2-oxobutanoate => isoleucine (M00570)
Leucine biosynthesis, 2-oxoisovalerate => 2-oxoisocaproate (M00432)
Arginine biosynthesis, ornithine => arginine (M00844)
